One subsystem of 1262924.0 (lanl/friendlyNets), a genome-scale metabolic model of Prevotella sp. CAG:279: 12 reactions and 9 genes.
The model file names no subsystems; reactions are grouped by the subsystem or pathway that their identifiers have in BiGG, VMH, KEGG or MetaCyc, so a group may be only a fragment of its pathway.

- H2O + Acetyl-CoA + 3-Methyl-2-oxobutanoate -> 2-Isopropylmalate + CoA + H+ in the cytosol. acetyl-CoA:3-methyl-2-oxobutanoate C-acetyltransferase (thioester-hydrolysing, carboxymethyl-forming) (EC 2.3.3.13, 4.1.3.12), encoded by CDE40100.1.
- 2-Isopropylmalate <-> H2O + 2-Isopropylmaleate in the cytosol. 2-Isopropylmalate hydro-lyase (EC 4.2.1.33), encoded by (CDE40098.1 and CDE40099.1) or CDE40099.1 or CDE40098.1.
- 3-Isopropylmalate <-> 2-Isopropylmaleate + H2O in the cytosol. 3-Isopropylmalate hydro-lyase (EC 4.2.1.33), encoded by (CDE40098.1 and CDE40099.1) or CDE40099.1 or CDE40098.1.
- 2,3-Dihydroxy-3-methylvalerate + NADP <-> (R)-3-Hydroxy-3-methyl-2-oxopentanoate + NADPH + H+ in the cytosol. (R)-2,3-Dihydroxy-3-methylpentanoate:NADP+ oxidoreductase (isomerizing) (EC 1.1.1.86), encoded by CDE41305.1.
- NAD + 3-Isopropylmalate <-> 2-isopropyl-3-oxosuccinate + NADH + H+ in the cytosol. 3-Isopropylmalate:NAD+ oxidoreductase (EC 1.1.1.85), encoded by CDE40096.1.
- H+ + 2-isopropyl-3-oxosuccinate -> CO2 + 4MOP in the cytosol. 2-Oxo-4-methyl-3-carboxypentanoate decarboxylation, no gene assigned.
- 2,3-Dihydroxy-3-methylvalerate -> H2O + 3MOP in the cytosol. (R)-2,3-Dihydroxy-3-methylpentanoate hydro-lyase (EC 4.2.1.9), encoded by CDE41309.1.
- 2-Oxobutyrate + NADH + CO2 <-> D-erythro-3-Methylmalate + NAD in the cytosol. (2R,3S)-3-methylmalate:NAD+ oxidoreductase (EC 1.1.1.85), encoded by CDE40096.1.
- NADP + 2,3-Dihydroxy-isovalerate <-> 2-Oxo-3-hydroxyisovalerate + NADPH + H+ in the cytosol. (R)-2,3-Dihydroxy-3-methylbutanoate:NADP+ oxidoreductase (isomerizing) (EC 1.1.1.86), encoded by CDE41305.1.
- H2O + Pyruvate + Acetyl-CoA -> D-Citramalate + CoA + H+ in the cytosol. rxn05109 (EC 2.3.1.182), encoded by CDE40097.1.
- Pyruvate + H+ + 2-Oxobutyrate -> 2-Aceto-2-hydroxybutanoate + CO2 in the cytosol. pyruvate:2-oxobutanoate acetaldehydetransferase (decarboxylating) (EC 2.2.1.6), encoded by CDE41308.1 or CDE41307.1.
- 2-Aceto-2-hydroxybutanoate -> (R)-3-Hydroxy-3-methyl-2-oxopentanoate in the cytosol. (S)-2-Aceto-2-hydroxybutanoate:NADP+ oxidoreductase (isomerizing) (EC 1.1.1.86, 5.4.99.3), no gene assigned.

Subsystem: Valine, leucine and isoleucine biosynthesis